sucrose biosynthesis II in Lactiplantibacillus plantarum WCFS1
Subsystem of LPL_RA10 (Devlin-Moyer/macaw), a genome-scale metabolic model of Lactiplantibacillus plantarum WCFS1. It holds 4 reactions and 4 genes.

1. alpha-phosphoglucomutase (PHOSPHOGLUCMUT-RXN), EC 5.4.2.2
   alpha-D-glucopyranose 1-phosphate ⇌ D-glucose-6-phosphate  (system)
   Genes: lp_0764

2. phosphoglucose isomerase;glucose-6-phosphate isomerase;Glucose-6-phosphate isomerase;glucose 6-phosphate isomerase;phosphohexose isomerase (PGLUCISOM-RXN), EC 5.3.1.9
   D-glucose-6-phosphate ⇌ beta-D-fructofuranose 6-phosphate  (system)
   Genes: lp_2502

3. alpha-D-glucopyranose 6-kinase;ATP:D-glucose 6-phosphotransferase;glucokinase;hexokinase (GLUCOKIN-RXN), EC 2.7.1.1, 2.7.1.2
   ATP + D-Glucose → ADP + D-glucose-6-phosphate + H+  (system)
   Genes: lp_1573

4. UDP-glucose pyrophosphorylase;UTP-glucose-1-phosphate uridylyltransferase;UTP:glucose-1-phosphate uridylyltransferase;UDP-galactose/glucose pyrophosphorylase;UDP-D-glucose pyrophosphorylase;UTP--glucose-1-phosphate uridylyltransferase;UTPmdashglucose-1-phosphate uridylyltransferase (GLUC1PURIDYLTRANS-RXN), EC 2.7.7.64, 2.7.7.9
   alpha-D-glucopyranose 1-phosphate + H+ + UTP ⇌ UDP-alpha-D-glucose + diphosphate  (system)
   Genes: lp_0757
   Evidence: PMID 16829585